One subsystem of Path2Models BMID000000141112, a genome-scale metabolic model of Pyrobaculum islandicum (strain DSM 4184 / JCM 9189): 18 reactions and 19 genes.
The model assigns no subsystems; reactions are grouped by the KEGG pathway of their KEGG reaction, so a group may be only a fragment of its pathway. Arrows are two-way because the pipeline did not curate directions.

reaction | equation | compartment | EC | gene rule | PMID
D-fructose-1,6-bisphosphate D-glyceraldehyde-3-phosphate-lyase (glycerone-phosphate-forming) | D-fructofuranose 1,6-bisphosphate(4-) <=> D-glyceraldehyde 3-phosphate + glycerone phosphate | intracellular | 4.1.2.13 | fbp | -
D-glyceraldehyde-3-phosphate aldose-ketose-isomerase | glycerone phosphate <=> D-glyceraldehyde 3-phosphate | intracellular | 5.3.1.1 | tpiA or MetaCyc_GC8H_1618_MONOMER | -
D-glyceraldehyde-3-phosphate:NAD+ oxidoreductase (phosphorylating) | H(+) + NADH(2-) + 3-phosphonato-D-glyceroyl phosphate(4-) <=> D-glyceraldehyde 3-phosphate + NAD(+) + phosphate | intracellular | 1.2.1.12, 1.2.1.13, 1.2.1.59 | PISL_RS08770 | -
D-glyceraldehyde-3-phosphate:NADP+ oxidoreductase (phosphorylating) | H(+) + 3-phosphonato-D-glyceroyl phosphate(4-) + NADPH <=> NADP(+) + D-glyceraldehyde 3-phosphate + phosphate | intracellular | 1.2.1.13, 1.2.1.59 | PISL_RS08770 or MetaCyc_GC8H_1745_MONOMER | -
Sedoheptulose-7-phosphate:D-glyceraldehyde-3-phosphate glycolaldehyde transferase | sedoheptulose 7-phosphate(2-) + D-glyceraldehyde 3-phosphate <=> D-xylulose 5-phosphate(2-) + D-ribose 5-phosphate | intracellular | 2.2.1.1 | PISL_RS09125 or PISL_RS09130 | -
D-ribose-5-phosphate aldose-ketose-isomerase | D-ribulose 5-phosphate(2-) <=> D-ribose 5-phosphate | intracellular | 5.3.1.20, 5.3.1.6 | rpiA or MetaCyc_GC8H_1229_MONOMER | -
D-Fructose 6-phosphate:D-glyceraldehyde-3-phosphate glycolaldehyde transferase | D-xylulose 5-phosphate(2-) + D-erythrose 4-phosphate(2-) <=> D-glyceraldehyde 3-phosphate + beta-D-fructofuranose 6-phosphate(2-) | intracellular | 2.2.1.1 | PISL_RS09125 or PISL_RS09130 | -
D-Fructose-1,6-bisphosphate 1-phosphohydrolase | H2O + D-fructofuranose 1,6-bisphosphate(4-) <=> beta-D-fructofuranose 6-phosphate(2-) + phosphate | intracellular | 3.1.3.11 | fbp | -
(S)-malate:NADP+ oxidoreductase | H(+) + oxaloacetate + NADPH <=> NADP(+) + (S)-malate | intracellular | 1.1.1.299, 1.1.1.82 | mdh | -
(S)-malate:NAD+ oxidoreductase | H(+) + NADH(2-) + oxaloacetate <=> NAD(+) + (S)-malate | intracellular | 1.1.1.299, 1.1.1.37, 1.1.1.38 | mdh or MetaCyc_GC8H_632_MONOMER | -
(S)-malate:NAD+ oxidoreductase (decarboxylating) | NAD(+) + (S)-malate <=> NADH(2-) + CO(2) + pyruvate | intracellular | 1.1.1.38, 1.1.1.39, 1.1.1.40, 4.1.1.3 | PISL_RS08675 or MetaCyc_GC8H_1726_MONOMER | -
phosphate:oxaloacetate carboxy-lyase (adding phosphate;phosphoenolpyruvate-forming) | H(+) + oxaloacetate + phosphate <=> CO(2) + H2O + phosphoenolpyruvate | intracellular | 4.1.1.31 | ppcA | -
ATP:oxaloacetate carboxy-lyase (transphosphorylating;phosphoenolpyruvate-forming) | CO(2) + ADP + phosphoenolpyruvate <=> ATP + oxaloacetate | intracellular | 4.1.1.49 | ppcA or MetaCyc_GC8H_256_MONOMER | -
L-Aspartate:2-oxoglutarate aminotransferase | oxaloacetate + L-glutamate <=> 2-oxoglutarate + L-aspartate(1-) | intracellular | 2.6.1.1 | PISL_RS03975 or PISL_RS09195 | -
L-Alanine:2-oxoglutarate aminotransferase | pyruvate + L-glutamate <=> 2-oxoglutarate + L-alanine zwitterion | intracellular | 2.6.1.2 | PISL_RS03975 or PISL_RS09195 | -
(S)-Malate:NADP+ oxidoreductase(oxaloacetate-decarboxylating) | CO(2) + pyruvate + NADPH <=> NADP(+) + (S)-malate | intracellular | 1.1.1.38, 1.1.1.39, 1.1.1.40, 4.1.1.3 | MetaCyc_GC8H_1726_MONOMER | -
Sedoheptulose 1,7-bisphosphate D-glyceraldehyde-3-phosphate-lyase | D-erythrose 4-phosphate(2-) + glycerone phosphate <=> sedoheptulose 1,7-bisphosphate(4-) | intracellular | 4.1.2.-, 4.1.2.13 | fbp | -
ATP:3-phospho-D-glycerate 1-phosphotransferase | 3-phosphonato-D-glyceroyl phosphate(4-) + ADP <=> 3-phospho-D-glycerate + ATP | intracellular | 2.7.2.3 | PISL_RS08775 or MetaCyc_GC8H_1746_MONOMER | -

Genes: fbp, tpiA, MetaCyc_GC8H_1618_MONOMER, PISL_RS08775, MetaCyc_GC8H_1746_MONOMER, PISL_RS08770, MetaCyc_GC8H_1745_MONOMER, mdh, MetaCyc_GC8H_632_MONOMER, PISL_RS09125, PISL_RS09130, rpiA, MetaCyc_GC8H_1229_MONOMER, PISL_RS03975, PISL_RS09195, ppcA, PISL_RS08675, MetaCyc_GC8H_1726_MONOMER, MetaCyc_GC8H_256_MONOMER

Subsystem: Carbon fixation in photosynthetic organisms